One subsystem of nanno_CCMP537_no_underscores (svooss/iSO1949_N_oceanica-GEM), a genome-scale metabolic model of an organism or community that the file does not name: 5 reactions and 5 genes.

1. Aconitate hydratase, mitochondrial, EC 4.2.1.3
   Citrate ⇌ Isocitrate  (mitochondrion)
   Genes: evm.model.NODE_7530_length_125968_cov_28.826210.14

2. fumarate hydratase, EC 4.2.1.2
   Fumarate + H2O ⇌ L-Malate  (mitochondrion)
   Genes: evm.model.NODE_7530_length_125968_cov_28.826210.11

3. isocitrate dehydrogenase (NADP)
   Isocitrate + NADP+ ⇌ 2-Oxoglutarate + CO2 + NADPH  (cytoplasm)
   Genes: NSV4U000072.m.13948

4. Isocitrate dehydrogenase (NADP+), reversible, EC 1.1.1.42
   Isocitrate + NADP+ ⇌ 2-Oxoglutarate + CO2 + NADPH  (H)
   Genes: NSV4U000072.m.13948

5. succinyl-CoA ligase (ADP-forming), EC 6.2.1.5
   ATP + CoA + H+ + Succinate ⇌ ADP + Phosphate + Succinyl-CoA  (mitochondrion)
   Genes: evm.model.NODE_992_length_13042_cov_28.418264.3 and NSV4U005107.m.22475

Subsystem: TCA cycle;CO2 fixation